Cardiolipin Biosynthesis CL(16:0/18:2(9Z,12Z)/18:2(9Z,12Z)/20:1(11Z)) (SMP0081115, PW082131)

Organism: Arabidopsis thaliana
Category: Metabolite Pathway / Metabolic

Description
Cardiolipin (CL) is an important component of the inner mitochondrial membrane, and it is essential for the optimal function of numerous enzymes that are involved in mitochondrial energy metabolism (Wikipedia). Cardiolipin biosynthesis occurs mainly in the mitochondria. All membrane-localized enzymes are coloured dark green in the image. First, dihydroxyacetone phosphate (or glycerone phosphate) from glycolysis is used by the chloroplastic enzyme glycerol-3-phosphate dehydrogenase [NAD(+)] to synthesize sn-glycerol 3-phosphate. Second, the mitochondrial enzyme glycerol-3-phosphate acyltransferase esterifies an acyl-group to the sn-1 position of sn-glycerol 3-phosphate to form 1-acyl-sn-glycerol 3-phosphate (lysophosphatidic acid or LPA). Third, the enzyme 1-acyl-sn-glycerol-3-phosphate acyltransferase converts LPA into phosphatidic acid (PA or 1,2-diacyl-sn-glycerol 3-phosphate) by esterifying an acyl-group to the sn-2 position of the glycerol backbone. PA is then transferred to the inner mitochondrial membrane to continue cardiolipin synthesis. Fourth, magnesium-dependent phosphatidate cytidylyltransferase catalyzes the conversion of PA into CDP-diacylglycerol. Fifth, CDP-diacylglycerol--glycerol-3-phosphate 3-phosphatidyltransferase synthesizes phosphatidylglycerophosphate (PGP). Sixth, phosphatidylglycerophosphatase and protein-tyrosine phosphatase dephosphorylates PGP to form phosphatidylglycerol (PG). Last, cardiolipin synthase catalyzes the synthesis of cardiolipin by transferring a phosphatidyl group from a second CDP-diacylglycerol to PG. It requires a divalent metal cation cofactor.

Reactions and transport
1. NADH + Dihydroxyacetone phosphate + Hydrogen Ion => NAD + Glycerol 3-phosphate; catalysed by Glycerol-3-phosphate dehydrogenase [NAD(+)], chloroplastic (DHAPRD)
2. Palmityl-CoA + Glycerol 3-phosphate => Coenzyme A + LPA(16:0/0:0); catalysed by glycerol-3-phosphate acyltransferase 1 (GPAT1)
3. Linoleoyl-CoA + LPA(16:0/0:0) => Coenzyme A + PA(16:0/18:2(9Z,12Z)); catalysed by 1-acyl-sn-glycerol-3-phosphate acyltransferase 3 (LPAT3)
4. Transport: PA(16:0/18:2(9Z,12Z)) [Mitochondrial Outer Membrane] => PA(16:0/18:2(9Z,12Z)) [Mitochondrial Inner Membrane]
5. Cytidine triphosphate + PA(16:0/18:2(9Z,12Z)) => CDP-DG(16:0/18:2(9Z,12Z)) + Pyrophosphate; catalysed by Phosphatidate cytidylyltransferase 1 (CDS1); EC 2.7.7.41
6. CDP-DG(16:0/18:2(9Z,12Z)) + Glycerol 3-phosphate => Cytidine monophosphate + PGP(16:0/18:2(9Z,12Z)); catalysed by CDP-diacylglycerol--glycerol-3-phosphate 3-phosphatidyltransferase 1, chloroplastic (PGP1); EC 2.7.8.5
7. Water + PGP(16:0/18:2(9Z,12Z)) => PG(16:0/18:2(9Z,12Z)) + Phosphate; catalysed by Putative dual specificity protein phosphatase DSP8 (AT2G35680)
8. CDP-DG(18:2(9Z,12Z)/20:1(11Z)) + PG(16:0/18:2(9Z,12Z)) => Cytidine monophosphate + CL(16:0/18:2(9Z,12Z)/18:2(9Z,12Z)/20:1(11Z)); catalysed by Cardiolipin synthase (CMP-forming), mitochondrial (CLS)

Linked pathways
Glycolysis via Dihydroxyacetone phosphate

Proteins
Cardiolipin synthase (CMP-forming), mitochondrial (CLS, Q93YW7); Phosphatidate cytidylyltransferase 1 (CDS1, O04928); 1-acyl-sn-glycerol-3-phosphate acyltransferase 3 (LPAT3, Q9SYC8); Putative dual specificity protein phosphatase DSP8 (AT2G35680, Q9ZQP1); glycerol-3-phosphate acyltransferase 1 (GPAT1, Q9SHJ5); CDP-diacylglycerol--glycerol-3-phosphate 3-phosphatidyltransferase 1, chloroplastic (PGP1, O80952); Glycerol-3-phosphate dehydrogenase [NAD(+)] 1, chloroplastic (DHAPRD, Q9SCX9)

Metabolites
CDP-DG(16:0/18:2(9Z,12Z)); CDP-DG(18:2(9Z,12Z)/20:1(11Z)); CL(16:0/18:2(9Z,12Z)/18:2(9Z,12Z)/20:1(11Z)); Coenzyme A; Cytidine monophosphate; Cytidine triphosphate; Dihydroxyacetone phosphate; Glycerol 3-phosphate; Hydrogen Ion; LPA(16:0/0:0); Linoleoyl-CoA; NAD; NADH; PA(16:0/18:2(9Z,12Z)); PG(16:0/18:2(9Z,12Z)); PGP(16:0/18:2(9Z,12Z)); Palmityl-CoA; Phosphate; Pyrophosphate; Water

References
PMID 22409430, PMID 22303259, PMID 9628582, PMID 27862469, PMID 14593172, PMID 12897259, PMID 11130712, PMID 14993207, PMID 9085581, PMID 12068104, PMID 10617197